Peptide metabolism in Staphylococcus aureus M1109
Subsystem of AGORA2 Staphylococcus aureus M1109, a genome-scale metabolic model of Staphylococcus aureus M1109, version 2.01. It holds 18 reactions and 3 genes.

1. Hydrolysis of L-alanyl-L-aspartate, EC 3.4.11.23
   L-alanyl-L-aspartate + H2O <=> L-alanine + L-aspartate  (cytosol)
   Genes: WW5_RS08455 or WW5_RS17085 or WW5_RS06510

2. Hydrolysis of L-alanyl-L-glutamine, EC 3.4.11.23
   L-alanyl-L-glutamine + H2O <=> L-alanine + L-glutamine  (cytosol)
   Genes: WW5_RS08455 or WW5_RS17085 or WW5_RS06510

3. Hydrolysis of L-alanyl-L-glutamate, EC 3.4.11.23
   L-alanyl-L-glutamate + H2O <=> L-alanine + L-glutamate  (cytosol)
   Genes: WW5_RS08455 or WW5_RS17085 or WW5_RS06510

4. Hydrolysis of L-alanylglycine, EC 3.4.11.23
   L-alanylglycine + H2O <=> L-alanine + Glycine  (cytosol)
   Genes: WW5_RS08455 or WW5_RS17085 or WW5_RS06510

5. Hydrolysis of L-alanyl-L-histidine, EC 3.4.11.23
   L-alanyl-L-histidine + H2O <=> L-alanine + L-histidine  (cytosol)
   Genes: WW5_RS08455 or WW5_RS17085 or WW5_RS06510

6. Hydrolysis of L-alanyl-L-leucine, EC 3.4.11.23
   L-alanyl-L-leucine + H2O <=> L-alanine + L-leucine  (cytosol)
   Genes: WW5_RS08455 or WW5_RS17085 or WW5_RS06510

7. Hydrolysis of L-alanyl-L-threonine, EC 3.4.11.23
   L-alanyl-L-threonine + H2O <=> L-alanine + L-threonine  (cytosol)
   Genes: WW5_RS08455 or WW5_RS17085 or WW5_RS06510

8. Hydrolysis of L-methionyl-L-alanine, EC 3.4.11.23
   H2O + L-methionyl-L-alanine <=> L-alanine + L-methionine  (cytosol)
   Genes: WW5_RS08455 or WW5_RS17085 or WW5_RS06510

9. Hydrolysis of Glycyl-L-methionine, EC 3.4.11.23
   Glycyl-L-methionine + H2O <=> Glycine + L-methionine  (cytosol)
   Genes: WW5_RS08455 or WW5_RS17085 or WW5_RS06510

10. Hydrolysis of Glycyl-L-asparagine, EC 3.4.11.23
   Glycyl-L-asparagine + H2O <=> L-asparagine + Glycine  (cytosol)
   Genes: WW5_RS08455 or WW5_RS17085 or WW5_RS06510

11. Hydrolysis of Glycyl-L-aspartate, EC 3.4.11.23
   Glycyl-L-aspartate + H2O <=> L-aspartate + Glycine  (cytosol)
   Genes: WW5_RS08455 or WW5_RS17085 or WW5_RS06510

12. Hydrolysis of Glycyl-L-glutamine, EC 3.4.11.23
   Glycyl-L-glutamine + H2O <=> L-glutamine + Glycine  (cytosol)
   Genes: WW5_RS08455 or WW5_RS17085 or WW5_RS06510

13. Hydrolysis of Glycyl-L-glutamate, EC 3.4.11.23
   Glycyl-L-glutamate + H2O <=> L-glutamate + Glycine  (cytosol)
   Genes: WW5_RS08455 or WW5_RS17085 or WW5_RS06510

14. Hydrolysis of Glycylleucine, EC 3.4.11.2
   Glycylleucine + H2O <=> Glycine + L-leucine  (cytosol)
   Genes: WW5_RS08455 or WW5_RS17085 or WW5_RS06510

15. Hydrolysis of Glycylphenylalanine, EC 3.4.11.2
   Glycylphenylalanine + H2O <=> Glycine + L-phenylalanine  (cytosol)
   Genes: WW5_RS08455 or WW5_RS17085 or WW5_RS06510

16. Hydrolysis of Prolylglycine, EC 3.4.13.18
   Glycylproline + H2O <=> Glycine + L-proline  (cytosol)
   Genes: WW5_RS08455 or WW5_RS17085 or WW5_RS06510

17. Hydrolysis of Glycyl-L-tyrosine, EC 3.4.11.23
   Glycyl-L-tyrosine + H2O <=> Glycine + L-tyrosine  (cytosol)
   Genes: WW5_RS08455 or WW5_RS17085 or WW5_RS06510

18. Gly-Cys aminopeptidase
   Gly-Cys + H2O => L-cysteine + Glycine  (cytosol)
   Genes: WW5_RS08455 or WW5_RS17085 or WW5_RS06510